Nitrogen metabolism in Cloacibacillus evryensis DSM 19522
Subsystem of EMBL GEMs Cloacibacillus evryensis DSM 19522, a genome-scale metabolic model of Cloacibacillus evryensis DSM 19522. It holds 5 reactions and 9 genes.
The model file names no subsystems; reactions are grouped by the subsystem or pathway that their identifiers have in BiGG, VMH, KEGG or MetaCyc, so a group may be only a fragment of its pathway.

reaction | equation | compartment | EC | gene rule | PMID
ALLTN: Allantoinase | Allantoin + H2O => Allantoate + H+ | cytosol | 3.5.2.5 | iadA or CLOEV_RS03685 or hydA or allB or allB | -
CBMKr: Carbamate kinase | ATP + CO2 + Ammonium <=> ADP + Carbamoyl phosphate + 2 H+ | cytosol | 2.7.2.2 | arcC | -
GLYCL_2: GLYCL 2 | CO2 + 5,10-Methylenetetrahydrofolate + NADH + Ammonium => Glycine + NAD+ + 5,6,7,8-Tetrahydrofolate | cytosol | 2.1.2.10 | gcvT | -
NORRDX: Nitric oxide reductase (rubredoxin) | 2 H+ + 2 Nitric oxide + 2 Rubredoxin reduced => H2O + Nitrous oxide + 2 Rubredoxin oxidized | cytosol | - | rd and WP_034445289.1 | -
UGLYCH: Ureidoglycolate hydrolase | 2 H+ + H2O + (-)-Ureidoglycolate => CO2 + Glyoxylate + 2 Ammonium | cytosol | 3.5.3.19 | WP_034446138.1 | -